Base excision repair - Dysgonomonas sp. HDW5B
KEGG pathway dyh03410
Organism: Dysgonomonas sp. HDW5B (Prokaryotes > Bacteria > Bacteroidota > Dysgonomonas)
The steps and any description are KEGG's general ones. This genome's genes are matched to them by orthology.
Only part of this genome's gene assignments is listed here.
Class: Genetic Information Processing > Replication and repair

[Genes]
xth (G7051_01445): exodeoxyribonuclease III [K01142; EC 3.1.11.2]
G7051_14335: deoxyribonuclease IV [K01151; EC 3.1.21.2]
G7051_15915: DNA-3-methyladenine glycosylase I [K01246; EC 3.2.2.20]
ligA (G7051_02525): NAD-dependent DNA ligase LigA [K01972; EC 6.5.1.2]
polA (G7051_07155): DNA polymerase I [K02335; EC 2.7.7.7]
mutY (G7051_05770): A/G-specific adenine glycosylase [K03575; EC 3.2.2.31]
ung (G7051_01895): uracil-DNA glycosylase [K03648; EC 3.2.2.27]
recJ (G7051_14995): single-stranded-DNA-specific exonuclease [K07462; EC 3.1.-.-]
nth (G7051_15205): endonuclease III [K10773; EC 3.2.2.-, 4.2.99.18]
